GCF_020709245.1 (pascalaldo/bigg_models_data): Tyrosine, Tryptophan, and Phenylalanine Metabolism
Organism: an organism or community that the file does not name
18 reactions and 23 genes.
The model file names no subsystems; reactions are grouped by the subsystem or pathway that their identifiers have in BiGG, VMH, KEGG or MetaCyc, so a group may be only a fragment of its pathway.

reaction | equation | compartment | EC | gene rule | PMID
DDPA: 3-deoxy-D-arabino-heptulosonate 7-phosphate synthetase | D-Erythrose 4-phosphate + H2O + Phosphoenolpyruvate → 2-Dehydro-3-deoxy-D-arabino-heptonate 7-phosphate + Phosphate | cytosol | 2.5.1.54 | CLOINNGCF_020709245_18230 | -
DHQS: 3-dehydroquinate synthase | 2-Dehydro-3-deoxy-D-arabino-heptonate 7-phosphate → 3-Dehydroquinate + Phosphate | cytosol | 4.2.3.4 | CLOINNGCF_020709245_02970 | -
DHQTi: 3-dehydroquinate dehydratase, irreversible | 3-Dehydroquinate → 3-Dehydroshikimate + H2O | cytosol | 4.2.1.10 | CLOINNGCF_020709245_13835 or CLOINNGCF_020709245_16405 or CLOINNGCF_020709245_18185 | -
SHK3Dr: Shikimate dehydrogenase | 3-Dehydroshikimate + H+ + Nicotinamide adenine dinucleotide phosphate - reduced ⇌ Nicotinamide adenine dinucleotide phosphate + Shikimate | cytosol | 1.1.1.25, 1.1.1.282 | CLOINNGCF_020709245_18210 or CLOINNGCF_020709245_18225 | -
PHETA1: Phenylalanine transaminase | 2-Oxoglutarate + L-Phenylalanine ⇌ L-Glutamate + Phenylpyruvate | cytosol | 2.6.1.1, 2.6.1.5, 2.6.1.57, 2.6.1.9 | CLOINNGCF_020709245_01045 or CLOINNGCF_020709245_02210 or CLOINNGCF_020709245_02220 or CLOINNGCF_020709245_12040 | -
TYRTA: Tyrosine transaminase | 2-Oxoglutarate + L-Tyrosine ⇌ 3-(4-Hydroxyphenyl)pyruvate + L-Glutamate | cytosol | 2.6.1.1, 2.6.1.5, 2.6.1.57, 2.6.1.9 | CLOINNGCF_020709245_01045 or CLOINNGCF_020709245_02210 or CLOINNGCF_020709245_02220 or CLOINNGCF_020709245_12040 | -
PSCVT: 3-phosphoshikimate 1-carboxyvinyltransferase | Phosphoenolpyruvate + Shikimate 5-phosphate ⇌ 5-O-(1-Carboxyvinyl)-3-phosphoshikimate + Phosphate | cytosol | 2.5.1.19 | CLOINNGCF_020709245_02955 | -
CHORS: Chorismate synthase | 5-O-(1-Carboxyvinyl)-3-phosphoshikimate → Chorismate + Phosphate | cytosol | 4.2.3.5 | CLOINNGCF_020709245_02965 | -
ANS: Anthranilate synthase | Chorismate + L-Glutamine → Anthranilate + L-Glutamate + H+ + Pyruvate | cytosol | 4.1.3.27 | CLOINNGCF_020709245_14175 or (CLOINNGCF_020709245_14175 and CLOINNGCF_020709245_14180) | -
ANPRT: Anthranilate phosphoribosyltransferase | Anthranilate + 5-Phospho-alpha-D-ribose 1-diphosphate → Diphosphate + N-(5-Phospho-D-ribosyl)anthranilate | cytosol | 2.4.2.18 | CLOINNGCF_020709245_14170 or CLOINNGCF_020709245_14175 | -
PRAIi: Phosphoribosylanthranilate isomerase (irreversible) | N-(5-Phospho-D-ribosyl)anthranilate → 1-(2-Carboxyphenylamino)-1-deoxy-D-ribulose 5-phosphate | cytosol | 5.3.1.24 | CLOINNGCF_020709245_14160 | -
IGPS: Indole-3-glycerol-phosphate synthase | 1-(2-Carboxyphenylamino)-1-deoxy-D-ribulose 5-phosphate + H+ → C'-(3-Indolyl)-glycerol 3-phosphate + CO2 + H2O | cytosol | 4.1.1.48 | CLOINNGCF_020709245_14165 | -
TRPS1: Tryptophan synthase (indoleglycerol phosphate) | C'-(3-Indolyl)-glycerol 3-phosphate + L-Serine → Glyceraldehyde 3-phosphate + H2O + L-Tryptophan | cytosol | 4.2.1.20 | CLOINNGCF_020709245_14155 or (CLOINNGCF_020709245_14150 and CLOINNGCF_020709245_14155) | -
TRPS3: Tryptophan synthase (indoleglycerol phosphate) | C'-(3-Indolyl)-glycerol 3-phosphate → Glyceraldehyde 3-phosphate + Indole | cytosol | 4.1.2.8, 4.2.1.20 | CLOINNGCF_020709245_14150 or CLOINNGCF_020709245_14155 | -
TRPS2: Tryptophan synthase (indole) | Indole + L-Serine → H2O + L-Tryptophan | cytosol | 4.2.1.122, 4.2.1.20 | CLOINNGCF_020709245_14155 | -
CHORM: Chorismate mutase | Chorismate → Prephenate | cytosol | 5.4.99.5 | CLOINNGCF_020709245_02975 or CLOINNGCF_020709245_11175 or CLOINNGCF_020709245_18230 | -
PPND: Prephenate dehydrogenase | Nicotinamide adenine dinucleotide + Prephenate → 3-(4-Hydroxyphenyl)pyruvate + CO2 + Nicotinamide adenine dinucleotide - reduced | cytosol | 1.3.1.12 | CLOINNGCF_020709245_02950 | -
PPNDH: Prephenate dehydratase | H+ + Prephenate → CO2 + H2O + Phenylpyruvate | cytosol | 4.2.1.51, 4.2.1.91 | CLOINNGCF_020709245_02975 | -